Serine Biosynthesis in Campylobacter jejuni subsp. jejuni NCTC 11168 = ATCC 700819
Subsystem of Campylobacter_jejuni_subsp._jejuni_NCTC_11168_SEED_model (yw595/SEED), a genome-scale metabolic model of Campylobacter jejuni subsp. jejuni NCTC 11168 = ATCC 700819. It holds 3 reactions and 4 genes.

reaction | equation | compartment | EC | gene rule | PMID
3-Phospho-D-glycerate:NAD+ 2-oxidoreductase | NAD + 3-Phosphoglycerate <-> NADH + H+ + 3-Phosphonooxypyruvate | cytosol | 1.1.1.95 | peg.822 | -
3-Phosphoserine:2-oxoglutarate aminotransferase | 2-Oxoglutarate + phosphoserine <-> L-Glutamate + 3-Phosphonooxypyruvate | cytosol | 2.6.1.52 | peg.295 | -
L-O-Phosphoserine phosphohydrolase | H2O + phosphoserine -> Phosphate + L-Serine + H+ | cytosol | 3.1.3.3 | (peg.1354) or (peg.253) | -